Transport in an organism or community that the file does not name
Subsystem of iECNA114_1301 (pascalaldo/bigg_models_data), a genome-scale metabolic model of an organism or community that the file does not name. It holds 21 reactions and 15 genes.

reaction | equation | compartment | EC | gene rule | PMID
OCDCEAt2pp: Octadecenoate transport via proton symport | H+ [periplasm] + octadecenoate (n-C18:1) [periplasm] => H+ [cytosol] + octadecenoate (n-C18:1) [cytosol] | several | - | ECNA114_2436 | -
GLYBt6pp: betaine (glycine betaine) transport in/out via proton symport | H+ [periplasm] + Glycine betaine [periplasm] <=> H+ [cytosol] + Glycine betaine [cytosol] | several | - | ECNA114_4293 | -
HDCAt2pp: Hexadecanoate transport via proton symport | Hexadecanoate (n-C16:0) [periplasm] + H+ [periplasm] => Hexadecanoate (n-C16:0) [cytosol] + H+ [cytosol] | several | - | ECNA114_2435 | -
DXYLUDtex: 1-deoxy-d-xyluose transport | 1-deoxy-D-xylulose [extracellular space] <=> 1-deoxy-D-xylulose [periplasm] | several | - | ECNA114_0261 or ECNA114_1539 or ECNA114_2308 | -
CHITOBpts: Chitobiose transport via PTS | Chitobiose [periplasm] + Phosphoenolpyruvate [cytosol] => Pyruvate [cytosol] + chitobiose-6-phosphate [cytosol] | several | - | ECNA114_1781 and ECNA114_1783 and ECNA114_1782 and ECNA114_2492 and ECNA114_2493 | - Closed in the default model.
RNAMtpp: Nicotinamide riboside transport | N-Ribosylnicotinamide [periplasm] => N-Ribosylnicotinamide [cytosol] | several | - | ECNA114_0681 | -
OCDCAt2pp: Octadecanoate transport via proton symport | H+ [periplasm] + octadecanoate (n-C18:0) [periplasm] => H+ [cytosol] + octadecanoate (n-C18:0) [cytosol] | several | - | ECNA114_2436 | -
GULNLtex: L-gulonate transport | L-gulonate [extracellular space] <=> L-gulonate [periplasm] | several | - | ECNA114_0261 or ECNA114_1539 or ECNA114_2308 | -
TTDCAt2pp: Tetradecanoate transport via proton symport | tetradecanoate (n-C14:0) [periplasm] + H+ [periplasm] => tetradecanoate (n-C14:0) [cytosol] + H+ [cytosol] | several | - | ECNA114_2438 | -
DDCAt2pp: Dodecanoate transport via proton symport | H+ [periplasm] + Dodecanoate (n-C12:0) [periplasm] => H+ [cytosol] + Dodecanoate (n-C12:0) [cytosol] | several | - | ECNA114_2438 | -
INOSTtpp: myo-inositol transport | H+ [periplasm] + myo-Inositol [periplasm] => H+ [cytosol] + myo-Inositol [cytosol] | several | - | - | -
INSTt2r: inositol transport in via proton symport | H+ [extracellular space] + myo-Inositol [extracellular space] <=> H+ [cytosol] + myo-Inositol [cytosol] | several | - | - | -
TCBt2ex: tricarballylate transport into periplasm | tricarballylate [extracellular space] => tricarballylate [periplasm] | several | - | - | -
LEUt4rpp: L-leucine transport in via sodium symport | L-Leucine [periplasm] + Sodium [periplasm] <=> Sodium [cytosol] + L-Leucine [cytosol] | several | - | ECNA114_0378 | -
4HTHRtex: 4-hydroxy-L-threonine transport | 4-Hydroxy-L-threonine [extracellular space] <=> 4-Hydroxy-L-threonine [periplasm] | several | - | ECNA114_0261 or ECNA114_1539 or ECNA114_2308 | -
CYNTt2pp: Cyanate transport via proton symport (periplasm) | H+ [periplasm] + Cyanate [periplasm] => H+ [cytosol] + Cyanate [cytosol] | several | - | - | -
INDOLEt2pp: Indole transport via proton symport; irreversible (periplasm) | H+ [cytosol] + Indole [cytosol] => Indole [periplasm] + H+ [periplasm] | several | - | ECNA114_0442 | -
5DGLCNt2rpp: 5-Dehydro-D-gluconate transport via proton symport; reversible (periplasm) | H+ [periplasm] + 5-Dehydro-D-gluconate [periplasm] <=> H+ [cytosol] + 5-Dehydro-D-gluconate [cytosol] | several | - | - | -
IDONt2rpp: L-idonate transport via proton symport; reversible (periplasm) | H+ [periplasm] + L-Idonate [periplasm] <=> H+ [cytosol] + L-Idonate [cytosol] | several | 3.6.3 | - | -
PSCLYSt2pp: psicoselysine transport via proton symport (periplasm) | H+ [periplasm] + psicoselysine [periplasm] => psicoselysine [cytosol] + H+ [cytosol] | several | - | - | -
MMETt2pp: S-methylmethionine permease (periplasm) | H+ [periplasm] + S-Methyl-L-methionine [periplasm] => H+ [cytosol] + S-Methyl-L-methionine [cytosol] | several | - | - | -

Genes: ECNA114_2436, ECNA114_4293, ECNA114_2435, ECNA114_0261, ECNA114_1539, ECNA114_2308, ECNA114_1781, ECNA114_1783, ECNA114_1782, ECNA114_2492, ECNA114_2493, ECNA114_0681, ECNA114_2438, ECNA114_0378, ECNA114_0442